Ubiquinone and other terpenoid-quinone biosynthesis - Methanosarcina thermophila CHTI-55
KEGG pathway mthe00130
Organism: Methanosarcina thermophila CHTI-55 (Prokaryotes > Archaea > Methanobacteriota > Methanosarcina)
Projected from a reference pathway through KEGG orthologs, so not all of it need apply to this organism.
Class: Metabolism > Metabolism of cofactors and vitamins

Ubiquinone (UQ), also called coenzyme Q, and plastoquinone (PQ) are electron carriers in oxidative phosphorylation and photosynthesis, respectively. The quinoid nucleus of ubiquinone is derived from the shikimate pathway; 4-hydroxybenzoate is directly formed from chorismate in bacteria, while it can be formed from either chorismate or tyrosine in yeast. The following biosynthesis of terpenoid moiety involves reactions of prenylation, decarboxylation, and three hydroxylations alternating with three methylations. The order of these reactions are somewhat different between bacteria and yeast. Phylloquinone (vitamin K1), menaquinone (vitamin K2), and tocopherol (vitamin E) are fat-soluble vitamins. Phylloquinone is a compound present in all photosynthetic plants serving as a cofactor for photosystem I-mediated electron transport. Menaquinone is an obligatory component of the electron-transfer pathway in bacteria.

Reactions:
2,3-Dimethyl-5-phytylquinol <=> gamma-Tocopherol (R07502, EC 5.5.1.24). Catalysed by tocopherol cyclase: MSTHC_0303.
2-Methyl-6-phytylquinol <=> delta-Tocopherol (R07503, EC 5.5.1.24). Catalysed by tocopherol cyclase: MSTHC_0303.
6-Geranylgeranyl-2,3-dimethylbenzene-1,4-diol => gamma-Tocotrienol. gamma-Tocotrienol <=> 6-Geranylgeranyl-2,3-dimethylbenzene-1,4-diol (R10624, EC 5.5.1.24). Catalysed by tocopherol cyclase: MSTHC_0303.
6-Geranylgeranyl-2-methylbenzene-1,4-diol => delta-Tocotrienol. delta-Tocotrienol <=> 6-Geranylgeranyl-2-methylbenzene-1,4-diol (R10623, EC 5.5.1.24). Catalysed by tocopherol cyclase: MSTHC_0303.
4-Hydroxy-3-polyprenylbenzoate => 2-Polyprenylphenol. 2-Polyprenylphenol + CO2 <=> 4-Hydroxy-3-polyprenylbenzoate (R04985, EC 4.1.1.98). Catalysed by flavin prenyltransferase: MSTHC_1882.
Phylloquinone => Phylloquinol. Phylloquinone + NADH + H+ <=> Phylloquinol + NAD+ (R03816, EC 1.6.5.2). Catalysed by NAD(P)H dehydrogenase (quinone): MSTHC_1286; NAD(P)H dehydrogenase (quinone): MSTHC_0800.
Menaquinone => Menaquinol. Menaquinone + H+ + NADH <=> Menaquinol + NAD+ (R02964, EC 1.6.5.2). Catalysed by NAD(P)H dehydrogenase (quinone): MSTHC_1286; NAD(P)H dehydrogenase (quinone): MSTHC_0800.
